Purine synthesis in Prevotella bivia JCVIHMP010
Subsystem of AGORA2 Prevotella bivia JCVIHMP010, a genome-scale metabolic model of Prevotella bivia JCVIHMP010, version 2.01. It holds 11 reactions and 10 genes.
Reactions are grouped by the subsystem they have in other AGORA2 strains.

- N6-(1,2-Dicarboxyethyl)-AMP <-> AMP + Fumarate in the cytoplasm. adenylsuccinate lyase (EC 4.3.2.2), encoded by HMPREF0648_RS09890.
- (S)-2-[5-Amino-1-(5-phospho-D-ribosyl)imidazole-4-carboxamido]succinate <-> 5-Amino-1-(5-Phospho-D-ribosyl)imidazole-4-carboxamide + Fumarate in the cytoplasm. adenylosuccinate lyase (EC 4.3.2.2), encoded by HMPREF0648_RS09890.
- 10-Formyltetrahydrofolate + 5-Amino-1-(5-Phospho-D-ribosyl)imidazole-4-carboxamide <-> 5-Formamido-1-(5-phospho-D-ribosyl)imidazole-4-carboxamide + 5,6,7,8-Tetrahydrofolate in the cytoplasm. Phosphoribosylaminoimidazolecarboxamide Formyltransferase (EC 2.1.2.3), encoded by (HMPREF0648_RS04820 or HMPREF0648_RS09045) and (HMPREF0648_RS09045 or HMPREF0648_RS04820).
- H2O + IMP <-> 5-Formamido-1-(5-phospho-D-ribosyl)imidazole-4-carboxamide in the cytoplasm. IMP Cyclohydrolase (EC 2.1.2.3, 3.5.4.10), encoded by (HMPREF0648_RS09045 or HMPREF0648_RS04820) and (HMPREF0648_RS04820 or HMPREF0648_RS09045).
- L-glutamine + H2O + 5-Phospho-alpha-D-ribose 1-diphosphate -> L-glutamate + Diphosphate + 5-Phospho-beta-D-ribosylamine in the cytoplasm. Glutamine Phosphoribosyldiphosphate Amidotransferase (EC 2.4.2.14), encoded by HMPREF0648_RS06385.
- ATP + Glycine + 5-Phospho-beta-D-ribosylamine -> ADP + N1-(5-Phospho-D-ribosyl)glycinamide + H+ + phosphate in the cytoplasm. phosphoribosylglycinamide synthetase (EC 6.3.4.13), encoded by HMPREF0648_RS07035.
- ATP + Formate + N1-(5-Phospho-D-ribosyl)glycinamide -> ADP + N2-Formyl-N1-(5-phospho-D-ribosyl)glycinamide + H+ + phosphate in the cytoplasm. GAR transformylase-T (EC 2.1.2.-), encoded by HMPREF0648_RS06000.
- ATP + N2-Formyl-N1-(5-phospho-D-ribosyl)glycinamide + L-glutamine + H2O -> ADP + 2-(Formamido)-N1-(5-phospho-D-ribosyl)acetamidine + L-glutamate + H+ + phosphate in the cytoplasm. Phosphoribosylformylglycinamidine Synthase (EC 6.3.5.3), encoded by HMPREF0648_RS00940 and unknown gene and HMPREF0648_RS00940.
- ATP + 2-(Formamido)-N1-(5-phospho-D-ribosyl)acetamidine -> ADP + 5-amino-1-(5-phospho-D-ribosyl)imidazole + 2 H+ + phosphate in the cytoplasm. phosphoribosylaminoimidazole synthase (EC 6.3.3.1), encoded by HMPREF0648_RS06230.
- 5-amino-1-(5-phospho-D-ribosyl)imidazole + ATP + Bicarbonate -> 5-amino-1-(5-phospho-D-ribosyl)imidazole-4-carboxylate + ADP + H+ + phosphate in the cytoplasm. Phosphoribosylaminoimidazole carboxylase (EC 4.1.1.21), encoded by HMPREF0648_RS03300 and unknown gene.
- 5-amino-1-(5-phospho-D-ribosyl)imidazole-4-carboxylate + L-aspartate + ATP -> (S)-2-[5-Amino-1-(5-phospho-D-ribosyl)imidazole-4-carboxamido]succinate + ADP + H+ + phosphate in the cytoplasm. phosphoribosylaminoimidazolesuccinocarboxamide synthase (EC 6.3.2.6), encoded by HMPREF0648_RS06245.